AGORA2 Cutibacterium acnes HL086PA1: Alanine and aspartate metabolism
Organism: Cutibacterium acnes HL086PA1
12 reactions and 14 genes.

- L-alanine + H2O + NAD+ → H+ + NADH + Ammonium + Pyruvate in the cytosol. L-alanine dehydrogenase (EC 1.4.1.1), encoded by 765093.3.2150.peg.
- L-glutamate + Pyruvate ⇌ 2-Oxoglutarate + D-alanine in the cytosol. D-alanine aminotransferase, no gene assigned.
- 2-Oxoglutarate + L-aspartate ⇌ L-glutamate + Oxaloacetate in the cytosol. Aspartate Transaminase (EC 2.6.1.1), encoded by 765093.3.1589.peg or 765093.3.1590.peg. Rhea 21827; KEGG R00355; MetaNetX MNXR96079.
- 2 D-alanine + ATP → ADP + D-Alanyl-D-alanine + H+ + phosphate in the cytosol. D-alanine--D-alanine ligase (EC 6.3.2.4), no gene assigned. MetaNetX MNXR614.
- L-alanine ⇌ D-alanine in the cytosol. Alanine Racemase (EC 5.1.1.1), encoded by 765093.3.617.peg. Rhea 20252; KEGG R00401; MetaNetX MNXR95693.
- N-acetyl-L-aspartate(2-) + H2O → Acetate + L-aspartate in the cytosol. N-Acetyl-L-Aspartate Amidohydrolase (EC 3.5.1.15), encoded by HMPREF9591_RS03490 or WP_002515543.1. MetaNetX MNXR101806.
- L-aspartate + ATP + L-citrulline → AMP + N(omega)-(L-Arginino)succinate + H+ + Diphosphate in the cytosol. Argininosuccinate Synthase (EC 6.3.4.5), encoded by 765093.3.1179_23.peg. Rhea 10935; KEGG R01954; MetaNetX MNXR95949.
- N(omega)-(L-Arginino)succinate ⇌ L-arginine + Fumarate in the cytosol. Argininosuccinate Lyase (EC 4.3.2.1), encoded by 765093.3.2090_26.peg or 765093.3.976_25.peg. Rhea 24023; KEGG R01086; MetaNetX MNXR95948.
- L-aspartate + ATP + L-glutamine + H2O → AMP + L-asparagine + L-glutamate + H+ + Diphosphate in the cytosol. Asparagine Synthase (Glutamine-Hydrolysing) (EC 6.3.5.4), no gene assigned. Rhea 12231; KEGG R00578; MetaNetX MNXR96059.
- L-asparagine + H+ + Hydroxylamine ⇌ L-Aspartylhydroxamate + Ammonium in the cytosol. L-Asparagine:hydroxylamine gamma-aspartyltransferase, encoded by WP_032496889.1 or WP_002542865.1.
- L-asparagine + H2O → L-aspartate + Ammonium in the cytosol. L-Asparagine Amidohydrolase / Cyanoamino Acid Metabolism / Nitrogen Metabolism Ec:3.5.1.1 Ec:3.5.1.38, encoded by 765093.3.162_16.peg. MetaNetX MNXR81754.
- L-aspartate → Fumarate + Ammonium in the cytosol. L-aspartase (EC 4.3.1.1), encoded by HMPREF9591_RS07610 or WP_002548085.1. Rhea 16604; KEGG R00490; MetaNetX MNXR96099.